Alanine, aspartate and glutamate metabolism in an organism or community that the file does not name
Subsystem of Model Exported from COBRA Toolbox (emilpaulitz/PCM), a genome-scale metabolic model of an organism or community that the file does not name. It holds 39 reactions and 17 genes.

reaction | equation | compartment | EC | gene rule | PMID
N6-(1,2-dicarboxyethyl)AMP AMP-lyase (fumarate-forming) | adenylo-succinate + 1.83548 prot_G00039 => Adenosine 5-monophosphate + Fumarate | chloroplast | 4.3.2.2 | ATTsu_0_1G41480 | -
2-(Nomega-L-arginino)succinate arginine-lyase (fumarate-forming) (reversible) | L-Arginine + 2 H+, proton + Fumarate + 0.00456845 prot_G01536 => N-(L-Arginino)succinate | chloroplast | 4.3.2.1 | ATTsu_0_5G19230 | -
2-(Nomega-L-arginino)succinate arginine-lyase (fumarate-forming) | N-(L-Arginino)succinate + 0.00456845 prot_G01536 => L-Arginine + 2 H+, proton + Fumarate | chloroplast | 4.3.2.1 | ATTsu_0_5G19230 | -
L-glutamate:NAD+ oxidoreductase (transaminating) | NADH + alpha-Ketoglutarate, 2-Oxoglutarate + Glutamine + H+, proton + 0.801345 prot_G01558 => 2 Glutamate + NAD+ | chloroplast | 1.4.1.14 | ATTsu_0_5G52420 | -
L-glutamate:NAD+ oxidoreductase (deaminating) | H2O, water + Glutamate + NAD+ + 0.414779 prot_Q9LV03 => NADH + alpha-Ketoglutarate, 2-Oxoglutarate + H+, proton + Ammonia | chloroplast | 1.4.1.14, 1.4.1.2, 1.4.1.3 | At5g53460 | -
L-glutamate:NADP+ oxidoreductase (transaminating) | NADPH + alpha-Ketoglutarate, 2-Oxoglutarate + Glutamine + H+, proton + 1.33876 prot_G01558 => NADP+ + 2 Glutamate | chloroplast | 1.4.1.13 | ATTsu_0_5G52420 | -
L-glutamate:NADP+ oxidoreductase (deaminating) | H2O, water + NADP+ + Glutamate + 0.447799 prot_standard => NADPH + alpha-Ketoglutarate, 2-Oxoglutarate + H+, proton + Ammonia | chloroplast | 1.4.1.13, 1.4.1.3, 1.4.1.4 | - | -
L-glutamate:NAD+ oxidoreductase (deaminating) (reversible) | NADH + alpha-Ketoglutarate, 2-Oxoglutarate + H+, proton + Ammonia + 0.168154 prot_Q9LV03 => H2O, water + Glutamate + NAD+ | chloroplast | 1.4.1.14, 1.4.1.2, 1.4.1.3 | At5g53460 | -
carbon-dioxide:ammonia ligase (ADP-forming,carbamate-phosphorylating) | H2O, water + 2 Adenosine 5-triphosphate + CO2, carbon dioxide + Ammonia + 6.30003 prot_Q42601 => 2 Adenosine 5-diphosphate + Orthophosphate + 3 H+, proton + Carbamoyl phosphate | chloroplast | 6.3.4.16 | At1g29900 | -
L-glutamate:NADP+ oxidoreductase (deaminating) (reversible) | NADPH + alpha-Ketoglutarate, 2-Oxoglutarate + H+, proton + Ammonia + 0.447799 prot_standard => H2O, water + NADP+ + Glutamate | chloroplast | 1.4.1.13, 1.4.1.3, 1.4.1.4 | - | -
L-glutamine amidohydrolase | H2O, water + Glutamine + 2.95477 prot_G00457 => Glutamate + Ammonia | chloroplast | 1.4.7.1, 2.6.1.85, 6.3.4.2, 6.3.5.5 | ATTsu_0_2G28260 | -
L-glutamate 1-carboxy-lyase (4-aminobutanoate-forming) | Glutamate + H+, proton + 0.447799 prot_standard => 4-Aminobutanoate + CO2, carbon dioxide | chloroplast | 4.1.1.15 | - | -
4-aminobutanoate:2-oxoglutarate aminotransferase | alpha-Ketoglutarate, 2-Oxoglutarate + H+, proton + 4-Aminobutanoate + 0.447799 prot_standard => Glutamate + Succinate semialdehyde | chloroplast | 2.6.1.19 | - | -
L-Aspartate:2-oxoglutarate aminotransferase (reversible) | Glutamate + Oxaloacetate + 0.0205236 prot_G00598 => alpha-Ketoglutarate, 2-Oxoglutarate + Aspartate | chloroplast | 2.6.1.1 | ATTsu_0_2G22060 | -
L-Aspartate:2-oxoglutarate aminotransferase | alpha-Ketoglutarate, 2-Oxoglutarate + Aspartate + 0.0205236 prot_G00598 => Glutamate + Oxaloacetate | chloroplast | 2.6.1.1 | ATTsu_0_2G22060 | -
L-Aspartate:2-oxoglutarate aminotransferase (reversible) | Glutamate + Oxaloacetate + 0.0206335 prot_G01001 => alpha-Ketoglutarate, 2-Oxoglutarate + Aspartate | chloroplast | 2.6.1.1 | ATTsu_0_4G39200 | -
L-Aspartate:2-oxoglutarate aminotransferase | alpha-Ketoglutarate, 2-Oxoglutarate + Aspartate + 0.0206335 prot_G01001 => Glutamate + Oxaloacetate | chloroplast | 2.6.1.1 | ATTsu_0_4G39200 | -
5-phosphoribosylamine:diphosphate phospho-alpha-D-ribosyltransferase (glutamate-amidating) | Diphosphate, Pyrophosphate + Glutamate + 5-phospho-beta-D-ribosylaminium + 0.00689036 prot_G00643 => H2O, water + Glutamine + 5-Phosphoribosyl 1-pyrophosphate | chloroplast | 2.4.2.14 | ATTsu_0_2G16650 | -
L-glutamine amidohydrolase | H2O, water + Glutamine + 5.08203 prot_G00566 => Glutamate + Ammonia | chloroplast | 1.4.7.1, 2.6.1.85, 6.3.4.2, 6.3.5.5 | ATTsu_0_2G40330 | -
5-phosphoribosylamine:diphosphate phospho-alpha-D-ribosyltransferase (glutamate-amidating) | Diphosphate, Pyrophosphate + Glutamate + 5-phospho-beta-D-ribosylaminium + 0.00679554 prot_G01190 => H2O, water + Glutamine + 5-Phosphoribosyl 1-pyrophosphate | chloroplast | 2.4.2.14 | ATTsu_0_4G42090 | -
L-glutamine amidohydrolase | H2O, water + Glutamine + 5.05549 prot_G01291 => Glutamate + Ammonia | chloroplast | 1.4.7.1, 2.6.1.85, 6.3.4.2, 6.3.5.5 | ATTsu_0_5G13070 | -
5-phosphoribosylamine:diphosphate phospho-alpha-D-ribosyltransferase (glutamate-amidating) | Diphosphate, Pyrophosphate + Glutamate + 5-phospho-beta-D-ribosylaminium + 0.00646835 prot_G00999 => H2O, water + Glutamine + 5-Phosphoribosyl 1-pyrophosphate | chloroplast | 2.4.2.14 | ATTsu_0_4G46070 | -
L-glutamine amidohydrolase | H2O, water + Glutamine + 6.92521 prot_G01558 => Glutamate + Ammonia | chloroplast | 1.4.7.1, 2.6.1.85, 6.3.4.2, 6.3.5.5 | ATTsu_0_5G52420 | -
4-aminobutanoate:2-oxoglutarate aminotransferase (reversible) | Glutamate + Succinate semialdehyde + 0.447799 prot_standard => alpha-Ketoglutarate, 2-Oxoglutarate + H+, proton + 4-Aminobutanoate | chloroplast | 2.6.1.19 | - | -
2-oxoglutaramate amidohydrolase | H2O, water + 2-Oxoglutaramate + 0.0577463 prot_Q8RUF8 => alpha-Ketoglutarate, 2-Oxoglutarate + H+, proton + Ammonia | chloroplast | 3.5.1.111, 3.5.1.3 | At5g12040 | -
2-oxosuccinamate amidohydrolase | H2O, water + 2-Oxosuccinamate + 9.74155 prot_Q8RUF8 => Oxaloacetate + H+, proton + Ammonia | chloroplast | 3.5.1.3 | At5g12040 | -
Asp aminotransferase | Oxaloacetate + L-Alanine + 0.0917267 prot_G00598 => Pyruvate + Aspartate | chloroplast | 2.6.1.12 | ATTsu_0_2G22060 | -
Asp aminotransferase (reversible) | Pyruvate + Aspartate + 0.16866 prot_G00598 => Oxaloacetate + L-Alanine | chloroplast | 2.6.1.12 | ATTsu_0_2G22060 | -
Asp aminotransferase | Oxaloacetate + L-Alanine + 0.00783011 prot_G01001 => Pyruvate + Aspartate | chloroplast | 2.6.1.12 | ATTsu_0_4G39200 | -
Asp aminotransferase (reversible) | Pyruvate + Aspartate + 0.0186431 prot_G01001 => Oxaloacetate + L-Alanine | chloroplast | 2.6.1.12 | ATTsu_0_4G39200 | -
L-Aspartic acid:oxygen oxidoreductase (deaminating) | H2O, water + O2, oxygen + Aspartate + 1.56284 prot_G01330 => Hydrogen peroxide + Oxaloacetate + Ammonia | chloroplast | 1.4.3.16 | ATTsu_0_5G22600 | -
L-aspartate:L-glutamine amido-ligase (AMP-forming) | H2O, water + Adenosine 5-triphosphate + Aspartate + Glutamine + 0.447799 prot_standard => Adenosine 5-monophosphate + Diphosphate, Pyrophosphate + Glutamate + H+, proton + L-Asparagine | chloroplast | 6.3.5.4 | - | -
L-asparagine amidohydrolase | H2O, water + L-Asparagine + 0.447799 prot_standard => Aspartate + Ammonia | chloroplast | 3.5.1.1, 3.5.1.38, 3.5.5.4 | - | -
L-Citrulline:L-aspartate ligase (AMP-forming) | Adenosine 5-triphosphate + Aspartate + L-Citrulline + 0.723137 prot_G01186 => Adenosine 5-monophosphate + Diphosphate, Pyrophosphate + N-(L-Arginino)succinate | chloroplast | 6.3.4.5 | ATTsu_0_4G31970 | -
succinate-semialdehyde:NAD+ oxidoreductase | H2O, water + Succinate semialdehyde + NAD+ + 0.447799 prot_standard => NADH + Succinate + H+, proton | chloroplast | 1.2.1.16, 1.2.1.24 | - | -
5-phosphoribosylamine:diphosphate phospho-alpha-D-ribosyltransferase (glutamate-amidating) (reversible) | H2O, water + Glutamine + 5-Phosphoribosyl 1-pyrophosphate + 0.00689036 prot_G00643 => Diphosphate, Pyrophosphate + Glutamate + 5-phospho-beta-D-ribosylaminium | chloroplast | 2.4.2.14 | ATTsu_0_2G16650 | -
5-phosphoribosylamine:diphosphate phospho-alpha-D-ribosyltransferase (glutamate-amidating) (reversible) | H2O, water + Glutamine + 5-Phosphoribosyl 1-pyrophosphate + 0.00679554 prot_G01190 => Diphosphate, Pyrophosphate + Glutamate + 5-phospho-beta-D-ribosylaminium | chloroplast | 2.4.2.14 | ATTsu_0_4G42090 | -
5-phosphoribosylamine:diphosphate phospho-alpha-D-ribosyltransferase (glutamate-amidating) (reversible) | H2O, water + Glutamine + 5-Phosphoribosyl 1-pyrophosphate + 0.00646835 prot_G00999 => Diphosphate, Pyrophosphate + Glutamate + 5-phospho-beta-D-ribosylaminium | chloroplast | 2.4.2.14 | ATTsu_0_4G46070 | -
N6-(1,2-dicarboxyethyl)AMP AMP-lyase (fumarate-forming) | adenylo-succinate + 1.82807 prot_G01167 => Adenosine 5-monophosphate + Fumarate | chloroplast | 4.3.2.2 | ATTsu_0_4G26020 | -